Cardiolipin Biosynthesis CL(18:1(11Z)/18:1(11Z)/18:1(9Z)/16:1(9Z)) (SMP0078745, PW079761)

Organism: Bos taurus
Category: Metabolic
Propagated by homology from PW029424

Description:
Cardiolipin (CL) is an important component of the inner mitochondrial membrane where it constitutes about 20% of the total lipid composition. It is essential for the optimal function of numerous enzymes that are involved in mitochondrial energy metabolism. (Wikipedia) Cardiolipin biosynthesis occurs mainly in the mitochondria, but there also exists an alternative synthesis route for CDP-diacylglycerol that takes place in the endoplasmic reticulum. This second route may supplement this pathway. All membrane-localized enzymes are coloured dark green in the image. First, dihydroxyacetone phosphate (or glycerone phosphate) from glycolysis is used by the cytosolic enzyme glycerol-3-phosphate dehydrogenase [NAD(+)] to synthesize sn-glycerol 3-phosphate. Second, the mitochondrial outer membrane enzyme glycerol-3-phosphate acyltransferase esterifies an acyl-group to the sn-1 position of sn-glycerol 3-phosphate to form 1-acyl-sn-glycerol 3-phosphate (lysophosphatidic acid or LPA). Third, the enzyme 1-acyl-sn-glycerol-3-phosphate acyltransferase converts LPA into phosphatidic acid (PA or 1,2-diacyl-sn-glycerol 3-phosphate) by esterifying an acyl-group to the sn-2 position of the glycerol backbone. PA is then transferred to the inner mitochondrial membrane to continue cardiolipin synthesis. Fourth, magnesium-dependent phosphatidate cytidylyltransferase catalyzes the conversion of PA into CDP-diacylglycerol. Fifth, CDP-diacylglycerol--glycerol-3-phosphate 3-phosphatidyltransferase synthesizes phosphatidylglycerophosphate (PGP). Sixth, phosphatidylglycerophosphatase and protein-tyrosine phosphatase dephosphorylates PGP to form phosphatidylglycerol (PG). Last, cardiolipin synthase catalyzes the synthesis of cardiolipin by transferring a phosphatidyl group from a second CDP-diacylglycerol to PG. It requires a divalent metal cation cofactor.

Proteins:
Glycerol-3-phosphate dehydrogenase [NAD(+)], cytoplasmic (GPD1, Q5EA88); Phosphatidate cytidylyltransferase 2 (CDS2, A0JNC1); Dihydroxyacetone phosphate acyltransferase (GNPAT, A4IF87); CDP-diacylglycerol--glycerol-3-phosphate 3-phosphatidyltransferase, mitochondrial (PGS1, Q2KJ28); CRLS1 protein (CRLS1, A5PJS7); Protein tyrosine phosphatase, mitochondrial 1 (PTPMT1, Q2NKZ7); 1-acyl-sn-glycerol-3-phosphate acyltransferase delta (AGPAT4, Q5E9R2)

Metabolites:
CDP-DG(18:1(11Z)/18:1(11Z)); CDP-DG(18:1(9Z)/16:1(9Z)); CL(18:1(11Z)/18:1(11Z)/18:1(9Z)/16:1(9Z)); Coenzyme A; Cytidine monophosphate; Cytidine triphosphate; Dihydroxyacetone phosphate; Glycerol 3-phosphate; Hydrogen Ion; LPA(18:1(11Z)/0:0); NAD; NADH; PA(18:1(11Z)/18:1(11Z)); PG(18:1(11Z)/18:1(11Z)); PGP(18:1(11Z)/18:1(11Z)); Phosphate; Pyrophosphate; Water; cis-Vaccenoyl-CoA

Reactions:
1. NADH + Dihydroxyacetone phosphate + Hydrogen Ion => NAD + Glycerol 3-phosphate; enzyme: Glycerol-3-phosphate dehydrogenase [NAD(+)], cytoplasmic (GPD1)
2. Glycerol 3-phosphate + cis-Vaccenoyl-CoA => Coenzyme A + LPA(18:1(11Z)/0:0); enzyme: Dihydroxyacetone phosphate acyltransferase (GNPAT)
3. LPA(18:1(11Z)/0:0) + cis-Vaccenoyl-CoA => Coenzyme A + PA(18:1(11Z)/18:1(11Z)); enzyme: 1-acyl-sn-glycerol-3-phosphate acyltransferase delta (AGPAT4)
4. Transport: PA(18:1(11Z)/18:1(11Z)) [Mitochondrial Outer Membrane] => PA(18:1(11Z)/18:1(11Z)) [Mitochondrial Inner Membrane]
5. Cytidine triphosphate + PA(18:1(11Z)/18:1(11Z)) => Pyrophosphate + CDP-DG(18:1(11Z)/18:1(11Z)); enzyme: Phosphatidate cytidylyltransferase 2 (CDS2); EC 2.7.7.41
6. CDP-DG(18:1(11Z)/18:1(11Z)) + Glycerol 3-phosphate => Cytidine monophosphate + PGP(18:1(11Z)/18:1(11Z)); enzyme: CDP-diacylglycerol--glycerol-3-phosphate 3-phosphatidyltransferase, mitochondrial (PGS1); EC 2.7.8.5
7. Water + PGP(18:1(11Z)/18:1(11Z)) => Phosphate + PG(18:1(11Z)/18:1(11Z)); enzyme: Protein tyrosine phosphatase, mitochondrial 1 (PTPMT1)
8. CDP-DG(18:1(9Z)/16:1(9Z)) + PG(18:1(11Z)/18:1(11Z)) => Cytidine monophosphate + CL(18:1(11Z)/18:1(11Z)/18:1(9Z)/16:1(9Z)); enzyme: CRLS1 protein (CRLS1)

Linked pathways:
Glycolysis via Dihydroxyacetone phosphate

References:
PMID 22409430